Transport in Gemella bergeri ATCC 700627
Subsystem of 1321820.5 (emmamglass/ProbioticsAndWomensHealth), a genome-scale metabolic model of Gemella bergeri ATCC 700627. It holds 42 reactions.
The model file names no subsystems; reactions are grouped by the subsystem or pathway that their identifiers have in BiGG, VMH, KEGG or MetaCyc, so a group may be only a fragment of its pathway.

reaction | equation | compartment | EC | gene rule | PMID
L-tyrosine transport via diffusion (extracellular to periplasm) | L-Tyrosine [extracellular] <-> L-Tyrosine [cytosol] | several | - | - | -
Mg2+-Importing Atpase | H2O [extracellular] + Mg [extracellular] + ATP [cytosol] -> Mg [cytosol] + ADP [cytosol] + Phosphate [cytosol] + H+ [cytosol] | several | 3.6.3.2, 7.2.2.m | - | -
Folate Transport (Plasma Membrane) | Folate [extracellular] <-> Folate [cytosol] | several | - | - | -
Chloride/Proton Antiport | 2 Cl- [extracellular] + H+ [extracellular] <-> H+ [cytosol] + 2 Cl- [cytosol] | several | - | - | -
calcium efflux  via ABC system | H2O [extracellular] + ATP [cytosol] + Ca2+ [extracellular] <-> Ca2+ [cytosol] + ADP [cytosol] + Phosphate [cytosol] + H+ [cytosol] | several | 3.6.3.-, 3.6.3.8, 7.2.2.h | - | -
Cotransport of L-cysteine and H+ | 2 H+ [extracellular] + 2 L-Cysteine [extracellular] <-> 2 H+ [cytosol] + 2 L-Cysteine [cytosol] | several | - | - | -
Pyridoxine active transporter | Pyridoxol [extracellular] + H2O [cytosol] + ATP [cytosol] -> Pyridoxol [cytosol] + ADP [cytosol] + Phosphate [cytosol] + H+ [cytosol] | several | - | - | -
nitrite Reductase (Ubiquinole-8, periplasm) | Nitrite [extracellular] + 3 Ubiquinol-8 [extracellular] + H+ [extracellular] -> 3 Ubiquinone-8 [cytosol] + 2 H2O [cytosol] + NH3 [cytosol] | several | - | - | -
Pantothenate transport via diffusion (extracellular to periplasm) | PAN [extracellular] <-> PAN [cytosol] | several | - | - | -
MAN6P transport in/out via proton symport | D-mannose-6-phosphate [extracellular] + H+ [extracellular] <-> H+ [cytosol] + D-mannose-6-phosphate [cytosol] | several | - | - | -
Mannose-6-phosphate transport via phosphate antiport (periplasm) | 2 Phosphate [extracellular] + D-mannose-6-phosphate [extracellular] <-> 2 Phosphate [cytosol] + D-mannose-6-phosphate [cytosol] | several | - | - | -
Cotransport of L-methionine and H+ | 2 L-Methionine [extracellular] + 2 H+ [extracellular] <-> 2 L-Methionine [cytosol] + 2 H+ [cytosol] | several | - | - | -
Light_rxn_1 | 2 NADPH [cytosol] + O2 [cytosol] + 14 H+ [cytosol] -> 2 H2O [extracellular] + 2 NADP [cytosol] + 12 H+ [extracellular] | several | - | - | -
Rxnbwi-115367.Ce | Co2+ [extracellular] + H2O [extracellular] + ATP [cytosol] <-> ADP [cytosol] + Phosphate [cytosol] + H+ [cytosol] + Co2+ [cytosol] | several | - | - | -
deoxycytidine transport via diffusion (extracellular to periplasm) | Deoxycytidine [extracellular] <-> Deoxycytidine [cytosol] | several | - | - | -
Trans-Rxnbwi-115362.Ce.Maizeexp.Val_Val | L-Valine [extracellular] <-> L-Valine [cytosol] | several | - | - | -
tryptophan uptake | L-Tryptophan [extracellular] <-> L-Tryptophan [cytosol] | several | - | - | -
Monosaccharide-Transporting Atpase | Thyminose [extracellular] + H2O [extracellular] + ATP [cytosol] -> ADP [cytosol] + Phosphate [cytosol] + H+ [cytosol] + Thyminose [cytosol] | several | 3.6.3.17 | - | -
Trans-Rxnavi-26433.Ce.Brachyexp.2-Deoxyribose_2-Deoxyribose | Thyminose [extracellular] <-> Thyminose [cytosol] | several | - | - | -
Trans-Rxnavi-26458.Ce.Brachyexp.Adenosine_Adenosine | Adenosine [extracellular] <-> Adenosine [cytosol] | several | - | - | -
Cotransport of L-phenylalanine and H+ | 2 L-Phenylalanine [extracellular] + 2 H+ [extracellular] <-> 2 L-Phenylalanine [cytosol] + 2 H+ [cytosol] | several | - | - | -
Cotransport of L-histidine and H+ | 2 H+ [extracellular] + 2 L-Histidine [extracellular] <-> 2 L-Histidine [cytosol] + 2 H+ [cytosol] | several | - | - | -
Abc-Type Manganese Permease Complex | Mn2+ [extracellular] + H2O [extracellular] + ATP [cytosol] <-> Mn2+ [cytosol] + ADP [cytosol] + Phosphate [cytosol] + H+ [cytosol] | several | 3.6.3.35, 3.A.1.15.-, 7.2.2.c | - | -
sulfate transport via sodium symport | Sulfate [extracellular] + 2 Na+ [extracellular] <-> Sulfate [cytosol] + 2 Na+ [cytosol] | several | - | - | -
Trithionate Reductase | Trithionate [extracellular] + Ubiquinol-8 [extracellular] <-> Sulfite [cytosol] + H2S2O3 [cytosol] + Ubiquinone-8 [cytosol] | several | - | - | -
Cotransport of L-leucine and H+ | 2 H+ [extracellular] + 2 L-Leucine [extracellular] <-> 2 H+ [cytosol] + 2 L-Leucine [cytosol] | several | - | - | -
inosine transport via diffusion (extracellular to periplasm) | Inosine [extracellular] <-> Inosine [cytosol] | several | - | - | -
Riboflavin permease | Riboflavin [extracellular] <-> Riboflavin [cytosol] | several | - | - | -
L-proline transport via diffusion (extracellular to periplasm) | L-Proline [extracellular] <-> L-Proline [cytosol] | several | - | - | -
Thiamine transport via diffusion (extracellular to periplasm) | Thiamin [extracellular] <-> Thiamin [cytosol] | several | - | - | -
TRANS-RXN0-240.cp | BIOT [extracellular] <-> BIOT [cytosol] | several | - | - | -
TRANS-RXN-227.cm | Citrulline [extracellular] <-> Citrulline [cytosol] | several | - | - | -
Nicotinamide Transport | Nicotinamide [extracellular] <-> Nicotinamide [cytosol] | several | - | - | -
L-threonine  via sodium symport (periplasm) | L-Threonine [extracellular] + Na+ [extracellular] <-> L-Threonine [cytosol] + Na+ [cytosol] | several | - | - | -
aspartate-glutamate peroxisomal shuttle | L-Glutamate [extracellular] + L-Aspartate [extracellular] <-> L-Glutamate [cytosol] + L-Aspartate [cytosol] | several | - | - | -
Cotransport of L-glycine and H+ | 2 Glycine [extracellular] + 2 H+ [extracellular] <-> 2 Glycine [cytosol] + 2 H+ [cytosol] | several | - | - | -
Atp Phosphohydrolase (Polar-Amino-Acid-Importing) | L-Lysine [extracellular] + H2O [extracellular] + ATP [cytosol] -> ADP [cytosol] + Phosphate [cytosol] + L-Lysine [cytosol] + H+ [cytosol] | several | 3.6.3.21 | - | -
Asparagine/Na+ symporter | L-Asparagine [extracellular] + Na+ [extracellular] <-> L-Asparagine [cytosol] + Na+ [cytosol] | several | - | - | -
Cotransport of L-serine and H+ | 2 L-Serine [extracellular] + 2 H+ [extracellular] <-> 2 L-Serine [cytosol] + 2 H+ [cytosol] | several | - | - | -
Cotransport of L-alanine and H+ | 2 L-Alanine [extracellular] + 2 H+ [extracellular] <-> 2 L-Alanine [cytosol] + 2 H+ [cytosol] | several | - | - | -
L-Isoleucine Transport In Via Sodium Symport | L-Isoleucine [extracellular] + Na+ [extracellular] <-> L-Isoleucine [cytosol] + Na+ [cytosol] | several | - | - | -
sodium independent glutamine/arginine exchange | L-Arginine [extracellular] + L-Glutamine [extracellular] <-> L-Arginine [cytosol] + L-Glutamine [cytosol] | several | - | - | -